A KEGG organism pathway
Organism: Brucella melitensis bv. 3 Ether (Prokaryotes > Bacteria > Alphaproteobacteria > Brucella) (part 2 of 2)
Genes are placed on KEGG's reference pathway by orthology. The organism may not use every step.

Further reactions
- Acetyl-CoA <=> Malonyl-CoA. ATP + Acetyl-CoA + HCO3- <=> ADP + Orthophosphate + Malonyl-CoA (R00742, EC 6.4.1.2). Catalysed by acetyl-CoA carboxylase, biotin carboxylase subunit: accC (DK62_508); acetyl-CoA carboxylase carboxyl transferase subunit alpha: accA (DK62_1554); acetyl-CoA carboxylase carboxyl transferase subunit beta: accD (DK62_1477); acetyl-CoA carboxylase biotin carboxyl carrier protein: accB (DK62_507).
- Acetaldehyde <=> Acetate. Acetaldehyde + NAD+ + H2O <=> Acetate + NADH + H+ (R00710, EC 1.2.1.3). Catalysed by aldehyde dehydrogenase (NAD+): DK62_2398, DK62_2439, aldA (DK62_2764).
- Acetate <=> Acetyl-CoA. ATP + Acetate + CoA <=> AMP + Diphosphate + Acetyl-CoA (R00235, EC 6.2.1.1). Catalysed by acetyl-CoA synthetase: acs (DK62_1754), DK62_2974.
- Acetaldehyde <=> Acetate. Acetaldehyde + NADP+ + H2O <=> Acetate + NADPH + H+ (R00711, EC 1.2.1.-). Catalysed by aldehyde dehydrogenase: acoD (DK62_1213).
- Malonyl-CoA <=> Dodecanoyl-[acyl-carrier protein]. Malonyl-CoA + Acetyl-CoA <=> Dodecanoyl-[acyl-carrier protein] (R11671). Catalysed by 3-oxoacyl-[acyl-carrier protein] reductase: DK62_2217, DK62_2440, DK62_2671, DK62_3031, fabG (DK62_942); enoyl-[acyl-carrier protein] reductase I: DK62_1417, DK62_977; [acyl-carrier-protein] S-malonyltransferase: fabD.
- L-Aspartate <=> Oxaloacetate. L-Aspartate + 2-Oxoglutarate <=> Oxaloacetate + L-Glutamate (R00355, EC 2.6.1.1). Catalysed by aspartate aminotransferase: DK62_2039.
- Oxaloacetate <=> Phosphoenolpyruvate. ATP + Oxaloacetate <=> ADP + Phosphoenolpyruvate + CO2 (R00341, EC 4.1.1.49). Catalysed by phosphoenolpyruvate carboxykinase (ATP): pckA (DK62_1491).
- Phosphoenolpyruvate + Glycerone <=> Pyruvate + Glycerone phosphate (R01012, EC 2.7.1.121). Catalysed by phosphoenolpyruvate---glycerone phosphotransferase subunit DhaK: DK62_1918, DK62_1920.
- Pyruvate <=> Phosphoenolpyruvate. ATP + Pyruvate <=> ADP + Phosphoenolpyruvate (R00200, EC 2.7.1.40). Catalysed by pyruvate kinase: pyk (DK62_1805).
- Pyruvate <=> Acetyl-CoA. Pyruvate + CoA + NAD+ <=> Acetyl-CoA + CO2 + NADH + H+ (R00209, EC 1.2.1.104). Catalysed by pyruvate dehydrogenase E1 component subunit alpha: pdhA (DK62_294); pyruvate dehydrogenase E1 component subunit beta: DK62_295; dihydrolipoyl dehydrogenase: lpdA; pyruvate dehydrogenase E2 component (dihydrolipoyllysine-residue acetyltransferase): DK62_2214, DK62_296.
- 4-Coumarate <=> 4-Hydroxystyrene. 4-Coumarate <=> 4-Hydroxystyrene + CO2 (R02952, EC 4.1.1.102). Catalysed by flavin prenyltransferase: DK62_3108.
- L-Tyrosine <=> 3-(4-Hydroxyphenyl)pyruvate. L-Tyrosine + 2-Oxoglutarate <=> 3-(4-Hydroxyphenyl)pyruvate + L-Glutamate (R00734, EC 2.6.1.1, 2.6.1.9). Catalysed by aspartate aminotransferase: DK62_2039; histidinol-phosphate aminotransferase: hisC, DK62_765.
- Dimethylallyl diphosphate <=> tRNA containing 6-isopentenyladenosine. Dimethylallyl diphosphate + tRNA adenine <=> Diphosphate + tRNA containing 6-isopentenyladenosine (R01122, EC 2.5.1.75). Catalysed by tRNA dimethylallyltransferase: miaA (DK62_47).
- Dimethylallyl diphosphate <=> 1-Hydroxy-2-methyl-2-butenyl 4-diphosphate. Dimethylallyl diphosphate + 2 Oxidized ferredoxin + H2O <=> 1-Hydroxy-2-methyl-2-butenyl 4-diphosphate + 2 Reduced ferredoxin + 2 H+ (R08210, EC 1.17.7.4). Catalysed by 4-hydroxy-3-methylbut-2-en-1-yl diphosphate reductase: ispH.
- Menaquinone <=> Menaquinol. Menaquinone + H+ + NADH <=> Menaquinol + NAD+ (R02964, EC 1.6.5.2). Catalysed by NAD(P)H dehydrogenase (quinone): wrbA (DK62_376).
- Isochorismate <=> (2S,3S)-2,3-Dihydro-2,3-dihydroxybenzoate. Isochorismate + H2O <=> (2S,3S)-2,3-Dihydro-2,3-dihydroxybenzoate + Pyruvate (R03037, EC 3.3.2.1). Catalysed by bifunctional isochorismate lyase / aryl carrier protein: entB (DK62_2233).
- (2S,3S)-2,3-Dihydro-2,3-dihydroxybenzoate <=> 2,3-Dihydroxybenzoate. (2S,3S)-2,3-Dihydro-2,3-dihydroxybenzoate + NAD+ <=> 2,3-Dihydroxybenzoate + NADH + H+ (R01505, EC 1.3.1.28). Catalysed by 2,3-dihydro-2,3-dihydroxybenzoate dehydrogenase: DK62_2234.
- 2,3-Dihydroxybenzoate <=> Enterochelin. 6 ATP + 3 2,3-Dihydroxybenzoate + 3 L-Serine <=> Enterochelin + 6 AMP + 6 Diphosphate (R07644, EC 6.3.2.14). Catalysed by bifunctional isochorismate lyase / aryl carrier protein: entB; enterobactin synthetase component D / holo-[acyl-carrier protein] synthase: DK62_2236; 2,3-dihydroxybenzoate---[aryl-carrier protein] ligase: DK62_2232; L-serine---[L-seryl-carrier protein] ligase: DK62_2230.
- Phylloquinol <=> Phylloquinone. Phylloquinone + NADH + H+ <=> Phylloquinol + NAD+ (R03816, EC 1.6.5.2). Catalysed by NAD(P)H dehydrogenase (quinone): wrbA.
- 2-Oxoglutarate <=> Succinyl-CoA. 2-Oxoglutarate + CoA + NAD+ <=> Succinyl-CoA + CO2 + NADH + H+ (R08549, EC 1.2.1.105). Catalysed by 2-oxoglutarate dehydrogenase E1 component: sucA (DK62_1649); dihydrolipoyl dehydrogenase: lpdA; 2-oxoglutarate dehydrogenase E2 component (dihydrolipoamide succinyltransferase): sucB (DK62_1650).
- L-Glutamate <=> 2-Oxoglutarate. 2 L-Glutamate + NADP+ <=> L-Glutamine + 2-Oxoglutarate + NADPH + H+ (R00114, EC 1.4.1.13). Catalysed by glutamate synthase (NADPH) large chain: DK62_2197; glutamate synthase (NADPH) small chain: gltD (DK62_2196).
- L-Glutamate <=> L-Glutamyl 5-phosphate. ATP + L-Glutamate <=> ADP + L-Glutamyl 5-phosphate (R00239, EC 2.7.2.11). Catalysed by glutamate 5-kinase: proB (DK62_1724).
- L-Glutamate <=> N-Acetyl-L-glutamate. Acetyl-CoA + L-Glutamate <=> CoA + N-Acetyl-L-glutamate (R00259, EC 2.3.1.1). Catalysed by glutamate N-acetyltransferase / amino-acid N-acetyltransferase: argJ (DK62_1634).
- N-Acetyl-L-glutamate <=> N-Acetyl-L-glutamate 5-phosphate. ATP + N-Acetyl-L-glutamate <=> ADP + N-Acetyl-L-glutamate 5-phosphate (R02649, EC 2.7.2.8). Catalysed by acetylglutamate kinase: argB (DK62_2430).
- Uroporphyrinogen I <=> Coproporphyrinogen I. Uroporphyrinogen I <=> Coproporphyrinogen I + 4 CO2 (R04972, EC 4.1.1.37). Catalysed by uroporphyrinogen decarboxylase: hemE.
- Heme <=> Heme O. Heme + H2O + trans,trans-Farnesyl diphosphate <=> Heme O + Diphosphate (R07411, EC 2.5.1.141). Catalysed by heme o synthase: cyoE (DK62_932).
- Heme O <=> Heme A. Heme O + H2O + 2 Acceptor <=> Heme A + 2 Reduced acceptor (R07412, EC 1.17.99.9). Catalysed by heme a synthase: DK62_622.
- 3-Phospho-D-glycerate <=> 3-Phospho-D-glyceroyl phosphate. ATP + 3-Phospho-D-glycerate <=> ADP + 3-Phospho-D-glyceroyl phosphate (R01512, EC 2.7.2.3). Catalysed by phosphoglycerate kinase: DK62_1822.
- 3-Phospho-D-glycerate <=> 3-Phosphonooxypyruvate. 3-Phospho-D-glycerate + NAD+ <=> 3-Phosphonooxypyruvate + NADH + H+ (R01513, EC 1.1.1.95). Catalysed by D-3-phosphoglycerate dehydrogenase / 2-oxoglutarate reductase: serA (DK62_1861), DK62_2971.
- L-Serine <=> Pyruvate. L-Serine <=> Pyruvate + Ammonia (R00220, EC 4.3.1.17). Catalysed by L-serine dehydratase: DK62_249.
- L-Serine <=> O-Phospho-L-serine. O-Phospho-L-serine + H2O <=> L-Serine + Orthophosphate (R00582, EC 3.1.3.3). Catalysed by phosphoserine phosphatase: serB (DK62_46).
- O-Phospho-L-serine <=> 3-Phosphonooxypyruvate. O-Phospho-L-serine + 2-Oxoglutarate <=> 3-Phosphonooxypyruvate + L-Glutamate (R04173, EC 2.6.1.52). Catalysed by phosphoserine aminotransferase: DK62_1860.
- L-Cystathionine <=> L-Homocysteine. L-Cystathionine + H2O <=> L-Homocysteine + Ammonia + Pyruvate (R01286, EC 4.4.1.13). Catalysed by cysteine-S-conjugate beta-lyase: metC (DK62_665).
- L-Homocysteine <=> L-Methionine. 5-Methyltetrahydrofolate + L-Homocysteine <=> Tetrahydrofolate + L-Methionine (R00946, EC 2.1.1.13). Catalysed by 5-methyltetrahydrofolate--homocysteine methyltransferase: metH (DK62_1225).
- 2-(2'-Methylthio)ethylmalic acid <=> 3-(2'-Methylthio)ethylmalic acid (R08620, EC 4.2.1.170). Catalysed by 3-isopropylmalate/(R)-2-methylmalate dehydratase large subunit: leuC.
- 2-Oxo-5-methylthiopentanoic acid <=> Homomethionine. 2-Oxo-5-methylthiopentanoic acid + L-Amino acid <=> Homomethionine + 2-Oxo acid (R08622, EC 2.6.1.-). Catalysed by branched-chain amino acid aminotransferase: DK62_2768.
- D-Glycerate <=> 2-Phospho-D-glycerate. D-Glycerate + ATP <=> 2-Phospho-D-glycerate + ADP (R08572, EC 2.7.1.165). Catalysed by glycerate 2-kinase: DK62_1031.
- 2-Phospho-D-glycerate <=> Phosphoenolpyruvate. 2-Phospho-D-glycerate <=> Phosphoenolpyruvate + H2O (R00658, EC 4.2.1.11). Catalysed by enolase 1/2/3: eno (DK62_291).
- 2-Phospho-D-glycerate <=> 3-Phospho-D-glycerate (R01518, EC 5.4.2.11). Catalysed by 2,3-bisphosphoglycerate-dependent phosphoglycerate mutase: gpm1 (DK62_2405).
- Ammonia <=> L-Glutamine. L-Glutamine + H2O <=> L-Glutamate + Ammonia (R00256, EC 3.5.1.2, 6.3.5.5). Catalysed by glutaminase: glsA1 (DK62_3066); carbamoyl-phosphate synthase large subunit: carB; carbamoyl-phosphate synthase small subunit: carA; phosphoribosylformylglycinamidine synthase subunit PurQ / glutaminase: purQ (DK62_569).
- L-Proline <=> (S)-1-Pyrroline-5-carboxylate. L-Proline + NAD+ <=> (S)-1-Pyrroline-5-carboxylate + NADH + H+ (R01248, EC 1.5.1.2). Catalysed by pyrroline-5-carboxylate reductase: proC (DK62_2666).
- L-Proline <=> (S)-1-Pyrroline-5-carboxylate. L-Proline + NADP+ <=> (S)-1-Pyrroline-5-carboxylate + NADPH + H+ (R01251, EC 1.5.1.2). Catalysed by pyrroline-5-carboxylate reductase: proC.
- L-Proline <=> (S)-1-Pyrroline-5-carboxylate. L-Proline + Quinone <=> (S)-1-Pyrroline-5-carboxylate + Hydroquinone (R01253, EC 1.5.5.2). Catalysed by RHH-type transcriptional regulator, proline utilization regulon repressor / proline dehydrogenase / delta 1-pyrroline-5-carboxylate dehydrogenase: DK62_2719.
- Links D-Glyceraldehyde and D-Glycerate. D-Glyceraldehyde + NAD+ + H2O <=> D-Glycerate + NADH + H+ (R01752, EC 1.2.1.3). Catalysed by aldehyde dehydrogenase (NAD+): DK62_2398, DK62_2439, aldA.
- CDP-diacylglycerol <=> Phosphatidylserine. CDP-diacylglycerol + L-Serine <=> CMP + Phosphatidylserine (R01800, EC 2.7.8.8). Catalysed by CDP-diacylglycerol---serine O-phosphatidyltransferase: pssA (DK62_954).
- Phosphatidylserine <=> Phosphatidylethanolamine. Phosphatidylserine <=> Phosphatidylethanolamine + CO2 (R02055, EC 4.1.1.65). Catalysed by phosphatidylserine decarboxylase: DK62_955.
- Phosphatidate <=> CDP-diacylglycerol. CTP + Phosphatidate <=> Diphosphate + CDP-diacylglycerol (R01799, EC 2.7.7.41). Catalysed by phosphatidate cytidylyltransferase: DK62_266.
- CDP-diacylglycerol <=> Phosphatidylcholine. CDP-diacylglycerol + Choline <=> CMP + Phosphatidylcholine (R05794, EC 2.7.8.24). Catalysed by phosphatidylcholine synthase: pcs (DK62_2861).
- Phosphatidate <=> 1-Acyl-sn-glycerol 3-phosphate. Phosphatidate + CoA <=> 1-Acyl-sn-glycerol 3-phosphate + Acyl-CoA (R02241, EC 2.3.1.51). Catalysed by 1-acyl-sn-glycerol-3-phosphate acyltransferase: DK62_1587.
- 1,2-Diacyl-sn-glycerol <=> Phosphatidate. ATP + 1,2-Diacyl-sn-glycerol <=> ADP + Phosphatidate (R02240, EC 2.7.1.107). Catalysed by diacylglycerol kinase (ATP): DK62_410.
- Phosphatidylethanolamine <=> Phosphatidyl-N-methylethanolamine. S-Adenosyl-L-methionine + Phosphatidylethanolamine <=> S-Adenosyl-L-homocysteine + Phosphatidyl-N-methylethanolamine (R02056, EC 2.1.1.17). Catalysed by phosphatidylethanolamine/phosphatidyl-N-methylethanolamine N-methyltransferase: DK62_1457.
- Phosphatidyl-N-methylethanolamine <=> Phosphatidyl-N-dimethylethanolamine. S-Adenosyl-L-methionine + Phosphatidyl-N-methylethanolamine <=> S-Adenosyl-L-homocysteine + Phosphatidyl-N-dimethylethanolamine (R03424, EC 2.1.1.71). Catalysed by phosphatidylethanolamine/phosphatidyl-N-methylethanolamine N-methyltransferase: DK62_1457.
- Phosphatidyl-N-dimethylethanolamine <=> Phosphatidylcholine. S-Adenosyl-L-methionine + Phosphatidyl-N-dimethylethanolamine <=> S-Adenosyl-L-homocysteine + Phosphatidylcholine (R01320, EC 2.1.1.71). Catalysed by phosphatidylethanolamine/phosphatidyl-N-methylethanolamine N-methyltransferase: DK62_1457.
- ADP <=> ATP. ATP + NDP <=> ADP + Nucleoside triphosphate (R00331, EC 2.7.4.6). Catalysed by nucleoside-diphosphate kinase: DK62_712.
- L-Glutamate 5-semialdehyde <=> L-Glutamyl 5-phosphate. L-Glutamate 5-semialdehyde + Orthophosphate + NADP+ <=> L-Glutamyl 5-phosphate + NADPH + H+ (R03313, EC 1.2.1.41). Catalysed by glutamate-5-semialdehyde dehydrogenase: proA (DK62_1725).
- N-Acetyl-L-glutamate 5-semialdehyde <=> N-Acetyl-L-glutamate 5-phosphate. N-Acetyl-L-glutamate 5-semialdehyde + Orthophosphate + NADP+ <=> N-Acetyl-L-glutamate 5-phosphate + NADPH + H+ (R03443, EC 1.2.1.38). Catalysed by N-acetyl-gamma-glutamyl-phosphate reductase: argC (DK62_621).
- L-Ornithine <=> Putrescine. L-Ornithine <=> Putrescine + CO2 (R00670, EC 4.1.1.17). Catalysed by ornithine decarboxylase: DK62_2155.
- L-Ornithine <=> L-Proline. L-Ornithine <=> L-Proline + Ammonia (R00671, EC 4.3.1.12). Catalysed by ornithine cyclodeaminase: DK62_2556.
- sn-Glycerol 3-phosphate <=> Glycerone phosphate. sn-Glycerol 3-phosphate + NAD+ <=> Glycerone phosphate + NADH + H+ (R00842, EC 1.1.1.94). Catalysed by glycerol-3-phosphate dehydrogenase (NAD(P)+): DK62_1682.
- sn-Glycerol 3-phosphate <=> Glycerone phosphate. sn-Glycerol 3-phosphate + NADP+ <=> Glycerone phosphate + NADPH + H+ (R00844, EC 1.1.1.94). Catalysed by glycerol-3-phosphate dehydrogenase (NAD(P)+): DK62_1682.
- sn-Glycerol 3-phosphate <=> Glycerone phosphate. sn-Glycerol 3-phosphate + FAD <=> Glycerone phosphate + FADH2 (R00848, EC 1.1.5.3). Catalysed by glycerol-3-phosphate dehydrogenase: DK62_1215.
- sn-Glycerol 3-phosphate <=> 1-Acyl-sn-glycerol 3-phosphate. Acyl phosphate + sn-Glycerol 3-phosphate <=> 1-Acyl-sn-glycerol 3-phosphate + Orthophosphate (R12241, EC 2.3.1.275). Catalysed by acyl phosphate:glycerol-3-phosphate acyltransferase: plsY (DK62_2832).
- D-Ribulose 5-phosphate <=> D-Xylulose 5-phosphate (R01529, EC 5.1.3.1). Catalysed by ribulose-phosphate 3-epimerase: rpe (DK62_561).
- 2-Polyprenyl-6-methoxyphenol <=> 2-Polyprenyl-6-methoxy-1,4-benzoquinone. 2-Polyprenyl-6-methoxyphenol + Oxygen <=> 2-Polyprenyl-6-methoxy-1,4-benzoquinone + H2O (R08773, EC 1.14.13.-). Catalysed by 2-octaprenyl-6-methoxyphenol hydroxylase: DK62_1673, DK62_2860.
- 2-Polyprenyl-6-methoxy-1,4-benzoquinone <=> 2-Polyprenyl-3-methyl-6-methoxy-1,4-benzoquinone. 2-Polyprenyl-6-methoxy-1,4-benzoquinone + S-Adenosyl-L-methionine <=> 2-Polyprenyl-3-methyl-6-methoxy-1,4-benzoquinone + S-Adenosyl-L-homocysteine (R08774). Catalysed by demethylmenaquinone methyltransferase / 2-methoxy-6-polyprenyl-1,4-benzoquinol methylase: DK62_2390.
- D-Fructose 1,6-bisphosphate <=> Glycerone phosphate + D-Glyceraldehyde 3-phosphate (R01068, EC 4.1.2.13). Catalysed by fructose-bisphosphate aldolase, class II: fba (DK62_2582).
- D-Glyceraldehyde 3-phosphate <=> Glycerone phosphate (R01015, EC 5.3.1.1). Catalysed by triosephosphate isomerase (TIM): tpiA (DK62_286).
- D-Glyceraldehyde 3-phosphate <=> 3-Phospho-D-glyceroyl phosphate. D-Glyceraldehyde 3-phosphate + Orthophosphate + NAD+ <=> 3-Phospho-D-glyceroyl phosphate + NADH + H+ (R01061, EC 1.2.1.12). Catalysed by glyceraldehyde 3-phosphate dehydrogenase (phosphorylating): gap (DK62_1823).
- D-Glyceraldehyde 3-phosphate + D-Fructose 6-phosphate <=> D-Erythrose 4-phosphate + D-Xylulose 5-phosphate. D-Fructose 6-phosphate + D-Glyceraldehyde 3-phosphate <=> D-Erythrose 4-phosphate + D-Xylulose 5-phosphate (R01067, EC 2.2.1.1). Catalysed by transketolase: tkt (DK62_1824).
- D-Glyceraldehyde 3-phosphate + Sedoheptulose 7-phosphate <=> D-Xylulose 5-phosphate + D-Ribose 5-phosphate. Sedoheptulose 7-phosphate + D-Glyceraldehyde 3-phosphate <=> D-Ribose 5-phosphate + D-Xylulose 5-phosphate (R01641, EC 2.2.1.1). Catalysed by transketolase: tkt.
- D-Ribose 5-phosphate <=> 5-Phospho-alpha-D-ribose 1-diphosphate. ATP + D-Ribose 5-phosphate <=> AMP + 5-Phospho-alpha-D-ribose 1-diphosphate (R01049, EC 2.7.6.1). Catalysed by ribose-phosphate pyrophosphokinase: prs (DK62_2006).
- D-Ribose 5-phosphate <=> D-Ribulose 5-phosphate (R01056, EC 5.3.1.6). Catalysed by ribose 5-phosphate isomerase A: rpiA (DK62_414).
- D-Glyceraldehyde 3-phosphate + Sedoheptulose 7-phosphate <=> D-Erythrose 4-phosphate + D-Fructose 6-phosphate. Sedoheptulose 7-phosphate + D-Glyceraldehyde 3-phosphate <=> D-Erythrose 4-phosphate + D-Fructose 6-phosphate (R08575, EC 2.2.1.2). Catalysed by transaldolase: fsa (DK62_1760).
- D-Fructose 6-phosphate <=> D-Fructose 1,6-bisphosphate. D-Fructose 1,6-bisphosphate + H2O <=> D-Fructose 6-phosphate + Orthophosphate (R00762, EC 3.1.3.11). Catalysed by fructose-1,6-bisphosphatase I: DK62_2581; fructose-1,6-bisphosphatase II / sedoheptulose-1,7-bisphosphatase: glpX (DK62_155).
- 2-Oxoadipate <=> Glutaryl-CoA. 2-Oxoadipate + CoA + NAD+ <=> Glutaryl-CoA + CO2 + NADH + H+ (R01933, EC 1.2.1.-). Catalysed by dihydrolipoyl dehydrogenase: lpdA; 2-oxoglutarate dehydrogenase E2 component (dihydrolipoamide succinyltransferase): sucB.
- Glutaryl-CoA <=> Crotonoyl-CoA. Glutaryl-CoA + Electron-transferring flavoprotein <=> Crotonoyl-CoA + Reduced electron-transferring flavoprotein + CO2 (R02488, EC 1.3.8.6). Catalysed by glutaryl-CoA dehydrogenase: DK62_337.
- Indole <=> L-Tryptophan. L-Serine + Indole <=> L-Tryptophan + H2O (R00674, EC 4.2.1.20). Catalysed by tryptophan synthase alpha chain: trpA; tryptophan synthase beta chain: trpB.
- L-Arginine <=> Urea + L-Ornithine. L-Arginine + H2O <=> L-Ornithine + Urea (R00551, EC 3.5.3.1). Catalysed by arginase: rocF (DK62_2555).
- Agmatine <=> Putrescine. Agmatine + H2O <=> Putrescine + Urea (R01157, EC 3.5.3.11). Catalysed by agmatinase: DK62_1622, speB (DK62_620).
- Propanoyl-CoA <=> (S)-Methylmalonyl-CoA. ATP + Propanoyl-CoA + HCO3- <=> ADP + Orthophosphate + (S)-Methylmalonyl-CoA (R01859, EC 6.4.1.3). Catalysed by propionyl-CoA carboxylase alpha subunit: pccA (DK62_234); propionyl-CoA carboxylase beta subunit: pccB (DK62_235).
- Prephenate <=> 3-(4-Hydroxyphenyl)pyruvate. Prephenate + NAD+ <=> 3-(4-Hydroxyphenyl)pyruvate + CO2 + NADH + H+ (R01728, EC 1.3.1.12). Catalysed by cyclohexadieny/prephenate dehydrogenase: DK62_1592.
- Isocitrate <=> Oxalosuccinate. Isocitrate + NADP+ <=> Oxalosuccinate + NADPH + H+ (R01899, EC 1.1.1.42). Catalysed by isocitrate dehydrogenase: DK62_225.
- Oxalosuccinate <=> 2-Oxoglutarate. Oxalosuccinate <=> 2-Oxoglutarate + CO2 (R00268, EC 1.1.1.42). Catalysed by isocitrate dehydrogenase: DK62_225.
- (S)-Malate <=> Fumarate. (S)-Malate <=> Fumarate + H2O (R01082, EC 4.2.1.2). Catalysed by fumarate hydratase, class I: DK62_461; fumarate hydratase, class II: fumC (DK62_3201).
- D-Glucose 1-phosphate <=> alpha-D-Glucose 6-phosphate (R00959, EC 5.4.2.2). Catalysed by phosphoglucomutase: pgm (DK62_1347).
- alpha-D-Glucose 6-phosphate <=> beta-D-Glucose 6-phosphate (R02739, EC 5.3.1.9). Catalysed by glucose-6-phosphate isomerase: DK62_1096.
- beta-D-Glucose 6-phosphate <=> D-Glucono-1,5-lactone 6-phosphate. beta-D-Glucose 6-phosphate + NADP+ <=> D-Glucono-1,5-lactone 6-phosphate + NADPH + H+ (R02736, EC 1.1.1.363, 1.1.1.49). Catalysed by glucose-6-phosphate 1-dehydrogenase: zwf (DK62_2670).
- D-Glucono-1,5-lactone 6-phosphate <=> 6-Phospho-D-gluconate. D-Glucono-1,5-lactone 6-phosphate + H2O <=> 6-Phospho-D-gluconate (R02035, EC 3.1.1.31). Catalysed by 6-phosphogluconolactonase: pgl (DK62_2669).
- 6-Phospho-D-gluconate <=> D-Ribulose 5-phosphate. 6-Phospho-D-gluconate + NADP+ <=> D-Ribulose 5-phosphate + CO2 + NADPH + H+ (R01528, EC 1.1.1.44). Catalysed by 6-phosphogluconate dehydrogenase: gnd (DK62_2144).
- 6-Phospho-D-gluconate <=> D-Ribulose 5-phosphate. 6-Phospho-D-gluconate + NAD+ <=> D-Ribulose 5-phosphate + CO2 + NADH + H+ (R10221, EC 1.1.1.343). Catalysed by 6-phosphogluconate dehydrogenase: gnd.
- beta-D-Glucose 6-phosphate <=> D-Glucono-1,5-lactone 6-phosphate. beta-D-Glucose 6-phosphate + NAD+ <=> D-Glucono-1,5-lactone 6-phosphate + NADH + H+ (R10907, EC 1.1.1.363). Catalysed by glucose-6-phosphate 1-dehydrogenase: zwf.
- alpha-D-Glucose 6-phosphate <=> beta-D-Fructose 6-phosphate (R02740, EC 5.3.1.9). Catalysed by glucose-6-phosphate isomerase: DK62_1096.
- alpha-D-Glucose 6-phosphate <=> D-Fructose 6-phosphate (R13199, EC 5.3.1.9). Catalysed by glucose-6-phosphate isomerase: DK62_1096.
- D-Glucose 1-phosphate <=> D-Glucose 6-phosphate (R08639, EC 5.4.2.2). Catalysed by phosphoglucomutase: pgm.
- D-Glucose 6-phosphate <=> D-Glucose. ATP + D-Glucose <=> ADP + D-Glucose 6-phosphate (R00299, EC 2.7.1.2). Catalysed by glucokinase: glk (DK62_2408).
- D-Glucose 6-phosphate <=> D-Fructose 6-phosphate (R00771, EC 5.3.1.9). Catalysed by glucose-6-phosphate isomerase: DK62_1096.
- 1D-myo-Inositol 3-phosphate <=> myo-Inositol. 1D-myo-Inositol 3-phosphate + H2O <=> myo-Inositol + Orthophosphate (R01187, EC 3.1.3.25). Catalysed by myo-inositol-1(or 4)-monophosphatase: suhB (DK62_1838), DK62_2723, DK62_3184.
- myo-Inositol <=> 2,4,6/3,5-Pentahydroxycyclohexanone. myo-Inositol + NAD+ <=> 2,4,6/3,5-Pentahydroxycyclohexanone + NADH + H+ (R01183, EC 1.1.1.18). Catalysed by myo-inositol 2-dehydrogenase / D-chiro-inositol 1-dehydrogenase: idhA (DK62_2729).
- L-Homoserine <=> O-Succinyl-L-homoserine. Succinyl-CoA + L-Homoserine <=> CoA + O-Succinyl-L-homoserine (R01777, EC 2.3.1.46). Catalysed by homoserine O-succinyltransferase/O-acetyltransferase: metA (DK62_2939).
- Succinate <=> Succinyl-CoA. ATP + Succinate + CoA <=> ADP + Orthophosphate + Succinyl-CoA (R00405, EC 6.2.1.5). Catalysed by succinyl-CoA synthetase alpha subunit: sucD (DK62_1648); succinyl-CoA synthetase beta subunit: sucC (DK62_1647).
- Succinate <=> Fumarate. Quinone + Succinate <=> Hydroquinone + Fumarate (R02164, EC 1.3.5.1). Catalysed by succinate dehydrogenase flavoprotein subunit: sdhA (DK62_1670); succinate dehydrogenase iron-sulfur subunit: DK62_1671; succinate dehydrogenase cytochrome b subunit: sdhC (DK62_1668); succinate dehydrogenase membrane anchor subunit: sdhD (DK62_1669).
- Succinate <=> Succinyl-CoA. Succinyl-CoA + Acetate <=> Acetyl-CoA + Succinate (R10343, EC 2.8.3.18). Catalysed by succinyl-CoA:acetate CoA-transferase: DK62_366.
- L-Threonine <=> Glycine. L-Threonine <=> Glycine + Acetaldehyde (R00751, EC 4.1.2.48). Catalysed by threonine aldolase: psald (DK62_2198).
- Penicillin <=> 6-Aminopenicillanate. Penicillin + H2O <=> Carboxylate + 6-Aminopenicillanate (R02170, EC 3.5.1.11). Catalysed by penicillin G amidase: DK62_2368.
- Fe-coproporphyrin III <=> Coproporphyrin III. Fe-coproporphyrin III + 2 H+ <=> Coproporphyrin III + Fe2+ (R11329, EC 4.99.1.9). Catalysed by protoporphyrin/coproporphyrin ferrochelatase: hemH.
- Aminofructose 6-phosphate <=> Iminoerythrose 4-phosphate. Aminofructose 6-phosphate + D-Ribose 5-phosphate <=> Iminoerythrose 4-phosphate + Sedoheptulose 7-phosphate (R06590, EC 2.2.1.1). Catalysed by transketolase: tkt.
- AMP <=> ADP. ATP + AMP <=> 2 ADP (R00127, EC 2.7.4.3). Catalysed by adenylate kinase: DK62_212, DK62_681.
- IMP <=> 1-(5'-Phosphoribosyl)-5-formamido-4-imidazolecarboxamide. IMP + H2O <=> 1-(5'-Phosphoribosyl)-5-formamido-4-imidazolecarboxamide (R01127, EC 3.5.4.10). Catalysed by phosphoribosylaminoimidazolecarboxamide formyltransferase / IMP cyclohydrolase: purH (DK62_1749).
- IMP <=> Xanthosine 5'-phosphate. IMP + NAD+ + H2O <=> Xanthosine 5'-phosphate + NADH + H+ (R01130, EC 1.1.1.205). Catalysed by IMP dehydrogenase: guaB (DK62_3056).
- Xanthosine 5'-phosphate <=> Xanthine. Xanthosine 5'-phosphate + Diphosphate <=> Xanthine + 5-Phospho-alpha-D-ribose 1-diphosphate (R02142, EC 2.4.2.22, 2.4.2.8). Catalysed by hypoxanthine phosphoribosyltransferase: hpt (DK62_1596); xanthine phosphoribosyltransferase: DK62_379.
- Xanthosine 5'-phosphate <=> Xanthosine. Xanthosine 5'-phosphate + H2O <=> Xanthosine + Orthophosphate (R02719, EC 3.1.3.5). Catalysed by 5'/3'-nucleotidase: surE (DK62_527).
- L-Asparagine <=> L-Aspartate. L-Asparagine + H2O <=> L-Aspartate + Ammonia (R00485, EC 3.5.1.1). Catalysed by L-asparaginase: DK62_1617, DK62_1619.
- Sulfate <=> Adenylyl sulfate. ATP + Sulfate <=> Diphosphate + Adenylyl sulfate (R00529, EC 2.7.7.4). Catalysed by bifunctional enzyme CysN/CysC: cysC (DK62_1221); sulfate adenylyltransferase subunit 2: cysD (DK62_1222).
- Ethanol <=> Acetaldehyde. Ethanol + NAD+ <=> Acetaldehyde + NADH + H+ (R00754, EC 1.1.1.1). Catalysed by alcohol dehydrogenase: DK62_2709, DK62_559; S-(hydroxymethyl)glutathione dehydrogenase / alcohol dehydrogenase: DK62_1280; alcohol dehydrogenase, propanol-preferring: DK62_1212, DK62_363.
- 5-Phosphoribosylamine <=> 5-Phospho-alpha-D-ribose 1-diphosphate. 5-Phosphoribosylamine + Diphosphate + L-Glutamate <=> L-Glutamine + 5-Phospho-alpha-D-ribose 1-diphosphate + H2O (R01072, EC 2.4.2.14). Catalysed by amidophosphoribosyltransferase: purF (DK62_952).
- L-Leucine <=> 4-Methyl-2-oxopentanoate. L-Leucine + 2-Oxoglutarate <=> 4-Methyl-2-oxopentanoate + L-Glutamate (R01090, EC 2.6.1.42). Catalysed by branched-chain amino acid aminotransferase: DK62_2768.
- Butanoyl-CoA <=> Crotonoyl-CoA. Butanoyl-CoA + FAD <=> FADH2 + Crotonoyl-CoA (R01175, EC 1.3.8.1, 1.3.8.7). Catalysed by butyryl-CoA dehydrogenase: DK62_2978; acyl-CoA dehydrogenase: DK62_2649.
- alpha-D-Glucose <=> beta-D-Glucose (R01602, EC 5.1.3.3). Catalysed by aldose 1-epimerase: galm (DK62_553).
- beta-D-Glucose <=> beta-D-Glucose 6-phosphate. ATP + beta-D-Glucose <=> ADP + beta-D-Glucose 6-phosphate (R01600, EC 2.7.1.2). Catalysed by glucokinase: glk.
- Apo-[acyl-carrier protein] <=> Acyl-carrier protein. CoA + Apo-[acyl-carrier protein] <=> Adenosine 3',5'-bisphosphate + Acyl-carrier protein (R01625, EC 2.7.8.7). Catalysed by holo-[acyl-carrier protein] synthase: acpS (DK62_745); enterobactin synthetase component D / holo-[acyl-carrier protein] synthase: DK62_2236.
- alpha-D-Glucose <=> alpha-D-Glucose 6-phosphate. ATP + alpha-D-Glucose <=> ADP + alpha-D-Glucose 6-phosphate (R01786, EC 2.7.1.2). Catalysed by glucokinase: glk.
- (S)-3-Hydroxybutanoyl-CoA <=> Acetoacetyl-CoA. (S)-3-Hydroxybutanoyl-CoA + NAD+ <=> Acetoacetyl-CoA + NADH + H+ (R01975, EC 1.1.1.35). Catalysed by 3-hydroxyacyl-CoA dehydrogenase / enoyl-CoA hydratase / 3-hydroxybutyryl-CoA epimerase: DK62_2654.
- N-Acetylornithine <=> N-Acetyl-L-glutamate 5-semialdehyde. N-Acetylornithine + 2-Oxoglutarate <=> N-Acetyl-L-glutamate 5-semialdehyde + L-Glutamate (R02283, EC 2.6.1.11). Catalysed by acetylornithine/N-succinyldiaminopimelate aminotransferase: argD (DK62_1082).
- (S)-3-Hydroxybutanoyl-CoA <=> Crotonoyl-CoA. (S)-3-Hydroxybutanoyl-CoA <=> Crotonoyl-CoA + H2O (R03026, EC 4.2.1.150, 4.2.1.17). Catalysed by enoyl-CoA hydratase: DK62_1403, DK62_2370, DK62_3173; short-chain-enoyl-CoA hydratase: DK62_1537; 3-hydroxyacyl-CoA dehydrogenase / enoyl-CoA hydratase / 3-hydroxybutyryl-CoA epimerase: DK62_2654.
- (S)-2-Methylbutanoyl-CoA <=> 2-Methylbut-2-enoyl-CoA. (S)-2-Methylbutanoyl-CoA + Acceptor <=> 2-Methylbut-2-enoyl-CoA + Reduced acceptor (R03172, EC 1.3.8.1, 1.3.8.7). Catalysed by butyryl-CoA dehydrogenase: DK62_2978; acyl-CoA dehydrogenase: DK62_2649.
- Links (S)-2-Methylbutanoyl-CoA and CoA. (S)-2-Methylbutanoyl-CoA + Enzyme N6-(dihydrolipoyl)lysine <=> CoA + [Dihydrolipoyllysine-residue (2-methylpropanoyl)transferase] S-(2-methylbutanoyl)dihydrolipoyllysine (R03174, EC 2.3.1.168). Catalysed by 2-oxoisovalerate dehydrogenase E2 component (dihydrolipoyl transacylase): bkdB (DK62_2906).
- 5-Phosphoribosylamine <=> 5'-Phosphoribosylglycinamide. ATP + 5-Phosphoribosylamine + Glycine <=> ADP + Orthophosphate + 5'-Phosphoribosylglycinamide (R04144, EC 6.3.4.13). Catalysed by phosphoribosylamine---glycine ligase: purD (DK62_982).
- 5'-Phosphoribosylglycinamide <=> 5'-Phosphoribosyl-N-formylglycinamide. 10-Formyltetrahydrofolate + 5'-Phosphoribosylglycinamide <=> Tetrahydrofolate + 5'-Phosphoribosyl-N-formylglycinamide (R04325, EC 2.1.2.2). Catalysed by phosphoribosylglycinamide formyltransferase 1: purN (DK62_696).
- 5'-Phosphoribosyl-N-formylglycinamide <=> 2-(Formamido)-N1-(5'-phosphoribosyl)acetamidine. ATP + 5'-Phosphoribosyl-N-formylglycinamide + L-Glutamine + H2O <=> ADP + Orthophosphate + 2-(Formamido)-N1-(5'-phosphoribosyl)acetamidine + L-Glutamate (R04463, EC 6.3.5.3). Catalysed by phosphoribosylformylglycinamidine synthase subunit PurS: purS (DK62_568); phosphoribosylformylglycinamidine synthase subunit PurQ / glutaminase: purQ; phosphoribosylformylglycinamidine synthase subunit PurL: purL (DK62_572).
- 2-(Formamido)-N1-(5'-phosphoribosyl)acetamidine <=> Aminoimidazole ribotide. ATP + 2-(Formamido)-N1-(5'-phosphoribosyl)acetamidine <=> ADP + Orthophosphate + Aminoimidazole ribotide (R04208, EC 6.3.3.1). Catalysed by phosphoribosylformylglycinamidine cyclo-ligase: purM (DK62_695).
- Aminoimidazole ribotide <=> 5-Carboxyamino-1-(5-phospho-D-ribosyl)imidazole. ATP + Aminoimidazole ribotide + HCO3- <=> ADP + Orthophosphate + 5-Carboxyamino-1-(5-phospho-D-ribosyl)imidazole (R07404, EC 6.3.4.18). Catalysed by 5-(carboxyamino)imidazole ribonucleotide synthase: purK (DK62_1808).
- 5-Carboxyamino-1-(5-phospho-D-ribosyl)imidazole <=> 1-(5-Phospho-D-ribosyl)-5-amino-4-imidazolecarboxylate (R07405, EC 5.4.99.18). Catalysed by 5-(carboxyamino)imidazole ribonucleotide mutase: purE (DK62_1809).
- 1-(5-Phospho-D-ribosyl)-5-amino-4-imidazolecarboxylate <=> 1-(5'-Phosphoribosyl)-5-amino-4-(N-succinocarboxamide)-imidazole. ATP + 1-(5-Phospho-D-ribosyl)-5-amino-4-imidazolecarboxylate + L-Aspartate <=> ADP + Orthophosphate + 1-(5'-Phosphoribosyl)-5-amino-4-(N-succinocarboxamide)-imidazole (R04591, EC 6.3.2.6). Catalysed by phosphoribosylaminoimidazole-succinocarboxamide synthase: purC (DK62_567).
- 1-(5'-Phosphoribosyl)-5-amino-4-(N-succinocarboxamide)-imidazole <=> 1-(5'-Phosphoribosyl)-5-amino-4-imidazolecarboxamide. 1-(5'-Phosphoribosyl)-5-amino-4-(N-succinocarboxamide)-imidazole <=> Fumarate + 1-(5'-Phosphoribosyl)-5-amino-4-imidazolecarboxamide (R04559, EC 4.3.2.2). Catalysed by adenylosuccinate lyase: purB (DK62_562).
- 1-(5'-Phosphoribosyl)-5-amino-4-imidazolecarboxamide <=> 1-(5'-Phosphoribosyl)-5-formamido-4-imidazolecarboxamide. 10-Formyltetrahydrofolate + 1-(5'-Phosphoribosyl)-5-amino-4-imidazolecarboxamide <=> Tetrahydrofolate + 1-(5'-Phosphoribosyl)-5-formamido-4-imidazolecarboxamide (R04560, EC 2.1.2.3). Catalysed by phosphoribosylaminoimidazolecarboxamide formyltransferase / IMP cyclohydrolase: purH.
- (2S,3S)-3-Hydroxy-2-methylbutanoyl-CoA <=> 2-Methylacetoacetyl-CoA. (2S,3S)-3-Hydroxy-2-methylbutanoyl-CoA + NAD+ <=> 2-Methylacetoacetyl-CoA + NADH + H+ (R04203, EC 1.1.1.35). Catalysed by 3-hydroxyacyl-CoA dehydrogenase / enoyl-CoA hydratase / 3-hydroxybutyryl-CoA epimerase: DK62_2654.
- (2S,3S)-3-Hydroxy-2-methylbutanoyl-CoA <=> 2-Methylbut-2-enoyl-CoA. (2S,3S)-3-Hydroxy-2-methylbutanoyl-CoA <=> 2-Methylbut-2-enoyl-CoA + H2O (R04204, EC 4.2.1.17). Catalysed by enoyl-CoA hydratase: DK62_1403, DK62_2370, DK62_3173; 3-hydroxyacyl-CoA dehydrogenase / enoyl-CoA hydratase / 3-hydroxybutyryl-CoA epimerase: DK62_2654.
- 2-Octaprenyl-6-methoxy-1,4-benzoquinone <=> 2-Octaprenyl-3-methyl-6-methoxy-1,4-benzoquinone. 2-Octaprenyl-6-methoxy-1,4-benzoquinone + S-Adenosyl-L-methionine <=> 2-Octaprenyl-3-methyl-6-methoxy-1,4-benzoquinone + S-Adenosyl-L-homocysteine (R04990). Catalysed by demethylmenaquinone methyltransferase / 2-methoxy-6-polyprenyl-1,4-benzoquinol methylase: DK62_2390.
- 2-Octaprenyl-3-methyl-5-hydroxy-6-methoxy-1,4-benzoquinone <=> Ubiquinone-8. 2-Octaprenyl-3-methyl-5-hydroxy-6-methoxy-1,4-benzoquinone + S-Adenosyl-L-methionine <=> Ubiquinone-8 + S-Adenosyl-L-homocysteine (R05614, EC 2.1.1.64). Catalysed by 2-polyprenyl-6-hydroxyphenyl methylase / 3-demethylubiquinone-9 3-methyltransferase: ubiG.
- UDP-glucose <=> D-Glucose 1-phosphate. UTP + D-Glucose 1-phosphate <=> Diphosphate + UDP-glucose (R00289, EC 2.7.7.9). Catalysed by UTP--glucose-1-phosphate uridylyltransferase: galU (DK62_2180).
- D-Fructose <=> D-Fructose 6-phosphate. ATP + D-Fructose <=> ADP + D-Fructose 6-phosphate (R00760, EC 2.7.1.4). Catalysed by fructokinase: DK62_1293.
- (S)-3-Methyl-2-oxopentanoic acid + Enzyme N6-(lipoyl)lysine <=> [Dihydrolipoyllysine-residue (2-methylpropanoyl)transferase] S-(2-methylbutanoyl)dihydrolipoyllysine + CO2 (R04225, EC 1.2.4.4). Catalysed by 2-oxoisovalerate dehydrogenase E1 component subunit alpha: bkdA1 (DK62_2908); 2-oxoisovalerate dehydrogenase E1 component subunit beta: bkdA2 (DK62_2907); 2-oxoisovalerate dehydrogenase E1 component: DK62_2215, DK62_2372.
- Prephytoene diphosphate <=> all-trans-Phytoene + Diphosphate (R07270, EC 2.5.1.32). Catalysed by 15-cis-phytoene synthase: DK62_520.
- Enzyme N6-(dihydrolipoyl)lysine + NAD+ <=> Enzyme N6-(lipoyl)lysine + NADH + H+ (R07618, EC 1.8.1.4). Catalysed by dihydrolipoyl dehydrogenase: lpdA.

Other genes on the map
- hss (DK62_2173): homospermidine synthase [K00808; EC 2.5.1.44]
- ppdK (DK62_902): pyruvate, phosphate dikinase [K01006; EC 2.7.9.1]
- plsX (DK62_633): fatty acid/phospholipid synthesis protein PlsX [K03621; EC 2.3.1.274]
- DK62_3110: SCP-2 sterol transfer family protein [K24843]

Name of this pathway: Biosynthesis of secondary metabolites - Brucella melitensis bv. 3 Ether
KEGG pathway bmee01110

Modules complete in this genome
- Valine/isoleucine biosynthesis, pyruvate => valine / 2-oxobutanoate => isoleucine (M00019)
- Cysteine biosynthesis, serine => cysteine (M00021)
- Shikimate pathway, phosphoenolpyruvate + erythrose-4P => chorismate (M00022)
- Tryptophan biosynthesis, chorismate => tryptophan (M00023)
- Histidine biosynthesis, PRPP => histidine (M00026)
- Glyoxylate cycle (M00012)
- Threonine biosynthesis, aspartate => homoserine => threonine (M00018)
- Leucine biosynthesis, 2-oxoisovalerate => 2-oxoisocaproate (M00432)
